Purine metabolism in Gardnerella vaginalis 41V
Subsystem of 907262.3 (emmamglass/Gardnerella_Pangenome), a genome-scale metabolic model of Gardnerella vaginalis 41V. It holds 68 reactions and 69 genes.
The model file names no subsystems; reactions are grouped by the subsystem or pathway that their identifiers have in BiGG, VMH, KEGG or MetaCyc, so a group may be only a fragment of its pathway.
The model names genes by KEGG entries, such as azt:TSH58p_03810. These are probably homologs, not this organism's own genes.

- APS + PPi → Sulfate + ATP in the cytosol. Sulfate Adenylyltransferase (EC 2.7.7.4), encoded by azt:TSH58p_03810 or pmob:HG718_01310 or abq:ABAZ39_06030 or gak:X907_0578 or rpe:RPE_1761.
- ATP + APS ⇌ 3-phosphoadenylylsulfate + ADP + H+ in the cytosol. Adenylylsulfate Kinase (EC 2.7.1.25), encoded by azt:TSH58p_03810 or pmob:HG718_01310 or abq:ABAZ39_06030 or gak:X907_0578 or rpe:RPE_1761.
- PPi → ATP in the cytosol. AMP polynucleotidylexotransferase (EC 2.7.7.19, 2.7.7.48, 2.7.7.6), encoded by gvg:HMPREF0421_21258 or gvg:HMPREF0421_21209 or gvh:HMPREF9231_0803 or gvh:HMPREF9231_0331.
- PPi → GTP in the cytosol. Gtp:Rna Guanylyltransferase (Dna-Directed) (EC 2.7.7.48, 2.7.7.6), encoded by gvg:HMPREF0421_21258 or gvg:HMPREF0421_21209 or gvh:HMPREF9231_0803 or gvh:HMPREF9231_0331.
- ADPribose + H2O → AMP + 2 H+ + ribose-5-phosphate in the cytosol. Adp-Ribose Pyrophosphatase (EC 3.6.1.-, 3.6.1.13, 3.6.1.21), encoded by abf:AMK58_07700.
- H2O + IMP ⇌ HYXN + ribose-5-phosphate in the cytosol. 5'-Inosinate phosphoribohydrolase (EC 3.2.2.12), no gene assigned.
- HYXN + PRPP → PPi + H+ + IMP in the cytosol. Hypoxanthine Phosphoribosyltransferase (EC 2.4.2.8), encoded by gvg:HMPREF0421_20441.
- L-Aspartate + IMP + GTP → GDP + Adenylosuccinate + Phosphate + 2 H+ in the cytosol. ADENYLOSUCCINATE-SYNTHASE-RXN (EC 6.3.4.4), encoded by gvg:HMPREF0421_20055.
- Adenylosuccinate ⇌ AMP + Fumarate in the cytosol. 6-N-(1,2-dicarboxyethyl)AMP AMP-lyase (EC 4.3.2.2), encoded by gvh:HMPREF9231_0908.
- SAICAR ⇌ AICAR + Fumarate in the cytosol. 6-N-(1,2-Dicarboxyethyl)Amp Amp-Lyase (EC 4.3.2.2), encoded by gvh:HMPREF9231_0908.
- 10-Formyltetrahydrofolate + AICAR ⇌ FAICAR + Tetrahydrofolate in the cytosol. 10-Formyltetrahydrofolate:5'-phosphoribosyl-5-amino-4- (EC 2.1.2.3), encoded by gvh:HMPREF9231_0718.
- 10-Formyltetrahydrofolate + GAR ⇌ H+ + Tetrahydrofolate + N-Formyl-GAR in the cytosol. Phosphoribosylglycinamide Formyltransferase (EC 2.1.2.2), encoded by gvh:HMPREF9231_0696.
- L-Glutamine + N-Formyl-GAR + H2O + ATP → L-Glutamate + 5'-Phosphoribosylformylglycinamidine + ADP + Phosphate + H+ in the cytosol. Phosphoribosylformylglycinamidine Synthase (EC 6.3.5.3), encoded by gvh:HMPREF9231_0694.
- ATP + 5'-Phosphoribosylformylglycinamidine ⇌ AIR + ADP + Phosphate + H+ in the cytosol. Phosphoribosylformylglycinamidine Cyclo-Ligase (EC 6.3.3.1), encoded by bpro:PMF13cell1_05378 or gvh:HMPREF9231_0692 or clt:CM240_2724 or ruk:A4V00_16220.
- ATP + H2CO3 + AIR → 5-phosphoribosyl-5-carboxyaminoimidazole + ADP + Phosphate + 2 H+ in the cytosol. 5-Amino-1-(5-Phospho-D-Ribosyl)Imidazole:Carbon-Dioxide Ligase (Adp-Forming) (EC 6.3.4.18), encoded by gvg:HMPREF0421_20882.
- FAICAR → H2O + IMP in the cytosol. IMP 1,2-hydrolase (decyclizing) (EC 2.1.2.3, 3.5.4.10), encoded by gvh:HMPREF9231_0718.
- H2O + NAD + IMP ⇌ NADH + H+ + XMP in the cytosol. IMP dehydrogenase (EC 1.1.1.205), encoded by gvh:HMPREF9231_0768 or gvg:HMPREF0421_20943.
- H2O + XMP → Xanthosine + Phosphate in the cytosol. Xanthosine 5'-Phosphate Phosphohydrolase (EC 3.1.3.5), encoded by bih:BIP78_1623.
- H2O + Xanthosine ⇌ D-Ribose + XAN in the cytosol. RXN0-363 (EC 3.2.2.1, 3.2.2.8), encoded by gvg:HMPREF0421_21146 or gvh:HMPREF9231_1032.
- XAN + PRPP → XMP + PPi + H+ in the cytosol. Xmp:Pyrophosphate Phosphoribosyltransferase (EC 2.4.2.22, 2.4.2.8), encoded by gvg:HMPREF0421_20441 or gvh:HMPREF9231_0433.
- ATP + NH3 + XMP → PPi + AMP + 3 H+ + GMP in the cytosol. Gmp Synthetase (EC 6.3.4.1, 6.3.5.2), encoded by gvh:HMPREF9231_0973.
- GMP + ATP + H+ ⇌ ADP + GDP in the cytosol. Guanylate Kinase (EC 2.7.4.8), encoded by gvg:HMPREF0421_20760.
- H2O + GMP ⇌ Guanosine + Phosphate in the cytosol. 5'-AMP nucleotidase (EC 3.1.3.5), encoded by bih:BIP78_1623.
- H2O + Guanosine ⇌ Guanine + beta-D-Ribofuranose in the cytosol. Guanosine ribohydrolase (EC 3.2.2.1), encoded by gvg:HMPREF0421_21146 or gvh:HMPREF9231_1032.
- PRPP + Guanine → PPi + H+ + GMP in the cytosol. Diphosphate 5-Phospho-Alpha-D-Ribosyltransferase (EC 2.4.2.22, 2.4.2.7, 2.4.2.8), encoded by gvg:HMPREF0421_20441 or gvh:HMPREF9231_0433 or gvg:HMPREF0421_20854 or syf:Synpcc7942_2454.
- H2O + Inosine ⇌ HYXN + beta-D-Ribofuranose in the cytosol. Inosinase (EC 3.2.2.1, 3.2.2.2), encoded by gvg:HMPREF0421_21146 or gvh:HMPREF9231_1032.
- H2O + Adenosine ⇌ Adenine + beta-D-Ribofuranose in the cytosol. N-Ribosyladenine Ribohydrolase (EC 3.2.2.1, 3.2.2.7), encoded by gvg:HMPREF0421_21146 or gvh:HMPREF9231_1032.
- PRPP + Adenine → PPi + AMP + H+ in the cytosol. ADENPRIBOSYLTRAN-RXN (EC 2.4.2.7, 2.4.2.8), encoded by gvg:HMPREF0421_20441 or gvg:HMPREF0421_20854 or syf:Synpcc7942_2454.
- H2O + AMP ⇌ alpha-D-Ribose 5-phosphate + Adenine in the cytosol. Amp Phosphoribohydrolase (EC 3.2.2.4), encoded by prag:EKN56_03970.
- H2O + ATP + L-Glutamine + XMP → PPi + AMP + L-Glutamate + 3 H+ + GMP in the cytosol. GMP synthase (EC 6.3.5.2), encoded by gvh:HMPREF9231_0973.
- H2O + IMP ⇌ Inosine + Phosphate in the cytosol. 5'-AMP nucleotidase (EC 3.1.3.5, 3.1.3.99), encoded by bih:BIP78_1623.
- 5'-Phosphoribosyl-4-carboxy-5-aminoimidazole → 5-phosphoribosyl-5-carboxyaminoimidazole + H+ in the cytosol. 5-carboxyamino-1-(5-phospho-D-ribosyl)imidazole carboxymutase (EC 5.4.99.18), encoded by gvg:HMPREF0421_20883.
- dAMP + ATP + H+ ⇌ dADP + ADP in the cytosol. Atp:Damp Phosphotransferase (EC 2.7.4.11, 2.7.4.3), encoded by gvg:HMPREF0421_21262.
- Phosphoenolpyruvate + H+ + dADP ⇌ Pyruvate + dATP in the cytosol. dATP:pyruvate 2-O-phosphotransferase (EC 2.7.1.40), encoded by gvh:HMPREF9231_0596.
- GDP + Phosphoenolpyruvate + H+ ⇌ Pyruvate + GTP in the cytosol. GTP:pyruvate 2-O-phosphotransferase (EC 2.7.1.40), encoded by gvh:HMPREF9231_0596.
- Phosphoenolpyruvate + H+ + dGDP ⇌ Pyruvate + dGTP in the cytosol. dATP:pyruvate O2-phosphotransferase (EC 2.7.1.40), encoded by gvh:HMPREF9231_0596.
- H2O + dGTP → PPi + 2 H+ + dGMP in the cytosol. 2'-Deoxyguanosine 5'-triphosphate diphosphohydrolase (EC 3.6.1.-, 3.6.1.19), encoded by gvg:HMPREF0421_20398 or cst:CLOST_0588.
- dGMP + ATP + H+ ⇌ dGDP + ADP in the cytosol. Dgmp Phosphotransferase (EC 2.7.4.12, 2.7.4.8), encoded by gvg:HMPREF0421_20760.
- GDP + trdrd ⇌ H2O + dGDP + trdox in the cytosol. 2'-Deoxyguanosine 5'-diphosphate:oxidized-thioredoxin (EC 1.17.4.1), encoded by gvg:HMPREF0421_21333 or mev:Metev_0772 or jpo:G7058_09485 or gvh:HMPREF9231_0189.
- ADP + trdrd ⇌ H2O + dADP + trdox in the cytosol. 2'-Deoxyadenosine 5'-diphosphate:oxidized-thioredoxin (EC 1.17.4.1), encoded by gvg:HMPREF0421_21333 or mev:Metev_0772 or jpo:G7058_09485 or gvh:HMPREF9231_0189.
- H2O + dGMP → Deoxyguanosine + Phosphate in the cytosol. 2'-Deoxyguanosine 5'-monophosphate phosphohydrolase (EC 3.1.3.5), encoded by bih:BIP78_1623.
- H2O + dGTP ⇌ Triphosphate + Deoxyguanosine + H+ in the cytosol. dGTP triphosphohydrolase (EC 3.1.5.1), encoded by gvg:HMPREF0421_20910.
- ATP + AMP + H+ ⇌ 2 ADP in the cytosol. Adenylokinase (EC 2.7.4.3), encoded by gvg:HMPREF0421_21262.
- ATP + L-Aspartate + 5'-Phosphoribosyl-4-carboxy-5-aminoimidazole → SAICAR + ADP + Phosphate + 2 H+ in the cytosol. Phosphoribosylaminoimidazole-Succinocarboxamide Synthetase (EC 6.3.2.6), encoded by gvh:HMPREF9231_0695.
- PRPP + H2O + L-Glutamine → 5-Phosphoribosylamine + PPi + L-Glutamate + H+ in the cytosol. Glutamine Ribosylpyrophosphate 5-Phosphate Amidotransferase (EC 2.4.2.14), encoded by gvg:HMPREF0421_20875.
- ATP + Glycine + 5-Phosphoribosylamine → GAR + ADP + Phosphate + H+ in the cytosol. Phosphoribosylglycinamide Synthetase (EC 6.3.4.13), encoded by gvg:HMPREF0421_20877.
- ATP + GTP ⇌ Guanosine 5'-triphosphate,3'-diphosphate + AMP + 2 H+ in the cytosol. Gtp Diphosphokinase (EC 2.7.6.5), encoded by gvh:HMPREF9231_0300 or gvg:HMPREF0421_21112 or gvh:HMPREF9231_0928.
- H2O + Guanosine 5'-triphosphate,3'-diphosphate → Guanosine 3',5'-bis(diphosphate) + Phosphate + H+ in the cytosol. Guanosine-5'-Triphosphate,3'-Diphosphate Pyrophosphatase (EC 3.6.1.11, 3.6.1.40), encoded by gvg:HMPREF0421_20721.
- H2O + Guanosine 3',5'-bis(diphosphate) → PPi + GDP in the cytosol. Guanosine-3',5'-bis(diphosphate) 3'-pyrophosphohydrolase (EC 3.1.7.2), encoded by gvh:HMPREF9231_0928.
- PPi → dATP in the cytosol. Deoxyadenosine 5'-Triphosphate:Dna Deoxynucleotidyltransferase (Dna-Directed) (EC 2.7.7.7), encoded by gvh:HMPREF9231_0991 or gvh:HMPREF9231_1282 or gvg:HMPREF0421_20044 or sti:Sthe_0940 or gvh:HMPREF9231_0826 or gvg:HMPREF0421_20519 or gvg:HMPREF0421_20127 or gvg:HMPREF0421_21184 or hho:HydHO_0530 or sphd:HY78_02190.
- PPi → dGTP in the cytosol. Deoxyguanosine 5'-Triphosphate:Dna Deoxynucleotidyltransferase (Dna-Directed) (EC 2.7.7.7), encoded by gvh:HMPREF9231_0991 or gvh:HMPREF9231_1282 or gvg:HMPREF0421_20044 or sti:Sthe_0940 or gvh:HMPREF9231_0826 or gvg:HMPREF0421_20519 or gvg:HMPREF0421_20127 or gvg:HMPREF0421_21184 or hho:HydHO_0530 or sphd:HY78_02190.
- ATP → cAMP + PPi + H+ in the cytosol. Adenylate Cyclase, Nucleus (EC 4.6.1.1), encoded by arp:NIES39_A07050 or lfs:HFV01_24045 or aba:Acid345_2395 or ter:Tery_3412.
- GTP → cGMP + PPi + H+ in the cytosol. Guanylate Cyclase, Nucleus (EC 4.6.1.1, 4.6.1.2), encoded by arp:NIES39_A07050 or lfs:HFV01_24045 or aba:Acid345_2395 or ter:Tery_3412.
- Phosphate → GDP in the cytosol. Polyribonucleotide:Phosphate Guanylyltransferase (EC 2.7.7.8), encoded by gvg:HMPREF0421_20335.
- Phosphate → ADP in the cytosol. Polyribonucleotide:Phosphate Adenylyltransferase (EC 2.7.7.8), encoded by gvg:HMPREF0421_20335.
- dITP + H2O → dIMP + PPi + 2 H+ in the cytosol. 2'-Deoxyinosine-5'-triphosphate pyrophosphohydrolase (EC 3.6.1.-, 3.6.1.19), encoded by gvg:HMPREF0421_20398 or cst:CLOST_0588.
- H2O + GTP → PPi + 2 H+ + GMP in the cytosol. GTP diphosphohydrolase (diphosphate-forming) (EC 3.6.1.19, 3.6.1.8), encoded by gvg:HMPREF0421_20398 or cst:CLOST_0588.
- ITP + H2O → PPi + 2 H+ + IMP in the cytosol. Inosine 5'-triphosphate pyrophosphohydrolase (EC 3.6.1.-, 3.6.1.19, 3.6.1.8), encoded by gvg:HMPREF0421_20398 or cst:CLOST_0588.
- XppppX + H2O → H+ + XMP + XTP in the cytosol. P1,P4-Bis(5'-nucleosyl)-tetraphosphate nucleotidohydrolase (EC 3.6.1.17), encoded by pas:Pars_2202.
- XTP + H2O → PPi + 2 H+ + XMP in the cytosol. XTP pyrophosphohydrolase (EC 3.6.1.-, 3.6.1.19, 3.6.1.66), encoded by gvg:HMPREF0421_20398 or cst:CLOST_0588.
- GppppG + H2O → GTP + H+ + GMP in the cytosol. Bis(5'-Nucleosyl)-Tetraphosphatase (Asymmetrical) (EC 3.6.1.17), encoded by pas:Pars_2202.
- H2O + AMP → Adenosine + Phosphate in the cytosol. 5'-Nucleotidase (EC 3.1.3.5), encoded by bih:BIP78_1623.
- H2O + dAMP → Deoxyadenosine + Phosphate in the cytosol. 2'-Deoxyadenosine 5'-monophosphate phosphohydrolase (EC 3.1.3.5), encoded by bih:BIP78_1623.
- 5-Amino-4-imidazolecarboxyamide + PRPP → AICAR + PPi + H+ in the cytosol. 1-(5'-Phosphoribosyl)-5-Amino-4-Imidazolecarboxamide:Pyrophosphate Phosphoribosyltransferase (EC 2.4.2.7), encoded by gvg:HMPREF0421_20854 or syf:Synpcc7942_2454.
- H2O + ATP → ADP + Phosphate + H+ in the cytosol. 3.6.4.9-RXN (EC 3.6.1.15, 3.6.1.3, 3.6.1.5), encoded by cben:EG339_12470 or cki:Calkr_2296 or cmq:B840_02390.
- ATP + APS → Sulfate + H+ + AppppA in the cytosol. APS:ATP adenylyltransferase (EC 2.7.7.53), encoded by cef:CE0265.
- AppppA + H2O ⇌ ATP + AMP + H+ in the cytosol. P1,P4-Bis(5'-Adenosyl)-Tetraphosphate Adenylohydrolase (EC 3.6.1.17, 3.6.1.61), encoded by pas:Pars_2202.
- ATP + ADP → Phosphate + H+ + AppppA in the cytosol. ADP:ATP adenylyltransferase (EC 2.7.7.53), encoded by cef:CE0265.

Genes: azt:TSH58p_03810, pmob:HG718_01310, abq:ABAZ39_06030, gak:X907_0578, rpe:RPE_1761, gvg:HMPREF0421_21258, gvg:HMPREF0421_21209, gvh:HMPREF9231_0803, gvh:HMPREF9231_0331, gvh:HMPREF9231_0694, abf:AMK58_07700, gvg:HMPREF0421_20883, gvg:HMPREF0421_21262, gvg:HMPREF0421_20055, gvh:HMPREF9231_0695, bpro:PMF13cell1_05378, gvh:HMPREF9231_0692, clt:CM240_2724, ruk:A4V00_16220, gvg:HMPREF0421_20875, gvg:HMPREF0421_20760, gvg:HMPREF0421_20877, gvh:HMPREF9231_0300, gvg:HMPREF0421_21112, gvh:HMPREF9231_0928, gvh:HMPREF9231_0991, gvh:HMPREF9231_1282, gvg:HMPREF0421_20044, sti:Sthe_0940, gvh:HMPREF9231_0826, gvg:HMPREF0421_20519, gvg:HMPREF0421_20127, gvg:HMPREF0421_21184, hho:HydHO_0530, sphd:HY78_02190, arp:NIES39_A07050, lfs:HFV01_24045, aba:Acid345_2395, ter:Tery_3412, gvh:HMPREF9231_0596, gvg:HMPREF0421_21333, mev:Metev_0772, jpo:G7058_09485, gvh:HMPREF9231_0189, gvh:HMPREF9231_0696, gvg:HMPREF0421_20441, gvg:HMPREF0421_20854, syf:Synpcc7942_2454, gvh:HMPREF9231_0433, gvg:HMPREF0421_20335, gvh:HMPREF9231_0908, gvg:HMPREF0421_20398, cst:CLOST_0588, gvg:HMPREF0421_20882, gvh:HMPREF9231_0768, gvg:HMPREF0421_20943, pas:Pars_2202, bih:BIP78_1623, gvh:HMPREF9231_0973, gvg:HMPREF0421_20721, cben:EG339_12470, cki:Calkr_2296, cmq:B840_02390, gvg:HMPREF0421_20910, gvg:HMPREF0421_21146, gvh:HMPREF9231_1032, gvh:HMPREF9231_0718, cef:CE0265, prag:EKN56_03970